EMBL GEMs Culturomica massiliensis Marseille P2698: Glycine and Serine Metabolism
Organism: Culturomica massiliensis Marseille P2698
8 reactions and 10 genes.
The model file names no subsystems; reactions are grouped by the subsystem or pathway that their identifiers have in BiGG, VMH, KEGG or MetaCyc, so a group may be only a fragment of its pathway.

1. D-serine dehydrogenase (DSERDHr)
   NADP+ + D-Serine <-> 2-Aminomalonate semialdehyde + H+ + NADPH  (cytosol)
   Genes: WP_068689745.1

2. L-serine dehydrogenase (LSERDHr), EC 1.1.1.276
   NADP+ + L-Serine <-> 2-Aminomalonate semialdehyde + H+ + NADPH  (cytosol)
   Genes: WP_068689745.1

3. Glycine hydroxymethyltransferase, reversible (GHMT2r), EC 2.1.2.1
   L-Serine + 5,6,7,8-Tetrahydrofolate <-> Glycine + H2O + 5,10-Methylenetetrahydrofolate  (cytosol)
   Genes: WP_021987477.1

4. Glycine C-acetyltransferase (GLYAT), EC 2.3.1.37
   Acetyl-CoA + Glycine <-> L-2-Amino-3-oxobutanoate + CoA  (cytosol)
   Genes: WP_021986872.1 or WP_068690602.1

5. Glycerate kinase (GLYCK2), EC 2.7.1.31
   ATP + (R)-Glycerate -> D-Glycerate 2-phosphate + ADP + H+  (cytosol)
   Genes: WP_082989224.1

6. Phosphoglycerate dehydrogenase (PGCD), EC 1.1.1.95
   3-Phospho-D-glycerate + NAD+ -> 3-Phosphohydroxypyruvate + H+ + NADH  (cytosol)
   Genes: WP_021988307.1 or WP_068691945.1

7. Phosphoserine transaminase (PSERT), EC 2.6.1.52
   3-Phosphohydroxypyruvate + L-Glutamate -> 2-Oxoglutarate + O-Phospho-L-serine  (cytosol)
   Genes: WP_021988306.1

8. L-serine deaminase (SERD_L), EC 4.3.1.19
   L-Serine -> Ammonium + Pyruvate  (cytosol)
   Genes: WP_021986464.1 or WP_021988757.1